Xenobiotics metabolism in Homo sapiens
Subsystem of blankName (saracardoso/Metabolic_Models), a genome-scale metabolic model of Homo sapiens. It holds 122 reactions and 98 genes.

1. MAR06992, EC 1.14.14.1
   benzo[a]pyrene + H+ + NADPH + O2 -> benzo[a]pyrene-9,10-oxide + H2O + NADP+  (cytosol)
   Genes: CYP3A43 or CYP3A5 or CYP2C18 or CYP1B1 or CYP2C9 or CYP2C8 or CYP1A1 or CYP3A4 or CYP3A7 or CYP2C19 or CYP3A7-CYP3A51P Closed in the default model.

2. MAR06997
   benzo[a]pyrene-9,10-oxide -> 9-hydroxybenzo[a]pyrene  (cytosol) Closed in the default model.

3. MAR07000, EC 1.14.14.1
   9-hydroxybenzo[a]pyrene + H+ + NADPH + O2 -> 9-hydroxybenzo[a]pyrene-4,5-oxide + H2O + NADP+  (cytosol)
   Genes: CYP3A43 or CYP3A5 or CYP2C18 or CYP1B1 or CYP2C9 or CYP2C8 or CYP1A1 or CYP3A4 or CYP3A7 or CYP2C19 or CYP3A7-CYP3A51P Closed in the default model.

4. MAR06993, EC 1.14.14.1
   benzo[a]pyrene + H+ + NADPH + O2 -> benzo[a]pyrene-7,8-oxide + H2O + NADP+  (cytosol)
   Genes: CYP3A43 or CYP3A5 or CYP2C18 or CYP1B1 or CYP2C9 or CYP2C8 or CYP1A1 or CYP3A4 or CYP3A7 or CYP2C19 or CYP3A7-CYP3A51P Closed in the default model.

5. MAR06996, EC 3.3.2.9
   benzo[a]pyrene-7,8-oxide + H2O -> benzo[a]pyrene-7,8-diol  (cytosol)
   Genes: EPHX1 Closed in the default model.

6. MAR06998, EC 2.5.1.18
   benzo[a]pyrene-7,8-diol + GSH + H+ -> 7,8-dihydro-7-hydroxy-8-S-glutathionyl-benzo[a]pyrene + H2O  (cytosol)
   Genes: MGST1 or GSTO2 or GSTP1 or MGST2 or GSTT2 or GSTM1 or GSTM5 or GSTM3 or MGST3 or GSTO1 or GSTM4 or GSTA4 or GSTA3 or GSTA5 or GSTK1 or GSTM2 or GSTA1 or GSTA2 Closed in the default model.

7. MAR06999, EC 1.14.14.1
   benzo[a]pyrene-7,8-diol + H+ + NADPH + O2 -> benzo[a]pyrene-7,8-dihydrodiol-9,10-oxide + H2O + NADP+  (cytosol)
   Genes: CYP3A43 or CYP3A5 or CYP2C18 or CYP1B1 or CYP2C9 or CYP2C8 or CYP1A1 or CYP3A4 or CYP3A7 or CYP2C19 or CYP3A7-CYP3A51P Closed in the default model.

8. MAR06994, EC 1.14.14.1
   benzo[a]pyrene + H+ + NADPH + O2 -> benzo[a]pyrene-4,5-oxide + H2O + NADP+  (cytosol)
   Genes: CYP3A43 or CYP3A5 or CYP2C18 or CYP1B1 or CYP2C9 or CYP2C8 or CYP1A1 or CYP3A4 or CYP3A7 or CYP2C19 or CYP3A7-CYP3A51P Closed in the default model.

9. MAR06995, EC 2.5.1.18
   4,5-dihydro-4-hydroxy-5-S-glutathionyl-benzo[a]pyrene -> benzo[a]pyrene-4,5-oxide + GSH + H+  (cytosol)
   Genes: MGST1 or GSTO2 or GSTP1 or MGST2 or GSTT2 or GSTM1 or GSTM5 or GSTM3 or MGST3 or GSTO1 or GSTM4 or GSTA4 or GSTA3 or GSTA5 or GSTK1 or GSTM2 or GSTA1 or GSTA2 Closed in the default model.

10. MAR07003, EC 2.5.1.18
   (1R,2S)-naphthalene 1,2-oxide + GSH -> (1R)-hydroxy-(2R)-glutathionyl-1,2-dihydronaphthalene + H+  (cytosol)
   Genes: MGST1 or GSTO2 or GSTP1 or MGST2 or GSTT2 or GSTM1 or GSTM5 or GSTM3 or MGST3 or GSTO1 or GSTM4 or GSTA4 or GSTA3 or GSTA5 or GSTK1 or GSTM2 or GSTA1 or GSTA2 Closed in the default model.

11. MAR07013, EC 2.5.1.18
   (1S,2R)-naphthalene 1,2-oxide + GSH -> (1S)-hydroxy-(2S)-glutathionyl-1,2-dihydronaphthalene + H+  (cytosol)
   Genes: MGST1 or GSTO2 or GSTP1 or MGST2 or GSTT2 or GSTM1 or GSTM5 or GSTM3 or MGST3 or GSTO1 or GSTM4 or GSTA4 or GSTA3 or GSTA5 or GSTK1 or GSTM2 or GSTA1 or GSTA2 Closed in the default model.

12. MAR07022, EC 2.5.1.18
   aflatoxin B1-exo-8,9-epoxide + GSH + H+ -> aflatoxin B1-exo-8,9-epoxide-GSH  (cytosol)
   Genes: MGST1 or GSTO2 or GSTP1 or MGST2 or GSTT2 or GSTM1 or GSTM5 or GSTM3 or MGST3 or GSTO1 or GSTM4 or GSTA4 or GSTA3 or GSTA5 or GSTK1 or GSTM2 or GSTA1 or GSTA2 Closed in the default model.

13. MAR07029, EC 2.5.1.18
   GSH + trichloroethene -> hydrochloride + S-(1,2-dichlorovinyl)glutathione  (cytosol)
   Genes: MGST1 or GSTO2 or GSTP1 or MGST2 or GSTT2 or GSTM1 or GSTM5 or GSTM3 or MGST3 or GSTO1 or GSTM4 or GSTA4 or GSTA3 or GSTA5 or GSTK1 or GSTM2 or GSTA1 or GSTA2 Closed in the default model.

14. MAR07041, EC 2.5.1.18
   bromobenzene-3,4-oxide + GSH + H+ -> 3,4-dihydro-3-hydroxy-4-S-glutathionyl bromobenzene  (cytosol)
   Genes: MGST1 or GSTO2 or GSTP1 or MGST2 or GSTT2 or GSTM1 or GSTM5 or GSTM3 or MGST3 or GSTO1 or GSTM4 or GSTA4 or GSTA3 or GSTA5 or GSTK1 or GSTM2 or GSTA1 or GSTA2 Closed in the default model.

15. MAR07050, EC 2.5.1.18
   bromobenzene-2,3-oxide + GSH + H+ -> 2,3-dihydro-2-S-glutathionyl-3-hydroxy bromobenzene  (cytosol)
   Genes: MGST1 or GSTO2 or GSTP1 or MGST2 or GSTT2 or GSTM1 or GSTM5 or GSTM3 or MGST3 or GSTO1 or GSTM4 or GSTA4 or GSTA3 or GSTA5 or GSTK1 or GSTM2 or GSTA1 or GSTA2 Closed in the default model.

16. MAR07079, EC 2.5.1.18
   1-nitronaphthalene-5,6-oxide + GSH + H+ -> 1-nitro-5-hydroxy-6-glutathionyl-5,6-dihydronaphthalene  (cytosol)
   Genes: MGST1 or GSTO2 or GSTP1 or MGST2 or GSTT2 or GSTM1 or GSTM5 or GSTM3 or MGST3 or GSTO1 or GSTM4 or GSTA4 or GSTA3 or GSTA5 or GSTK1 or GSTM2 or GSTA1 or GSTA2 Closed in the default model.

17. MAR07080, EC 2.5.1.18
   1-nitronaphthalene-5,6-oxide + GSH + H+ -> 1-nitro-5-glutathionyl-6-hydroxy-5,6-dihydronaphthalene  (cytosol)
   Genes: MGST1 or GSTO2 or GSTP1 or MGST2 or GSTT2 or GSTM1 or GSTM5 or GSTM3 or MGST3 or GSTO1 or GSTM4 or GSTA4 or GSTA3 or GSTA5 or GSTK1 or GSTM2 or GSTA1 or GSTA2 Closed in the default model.

18. MAR07083, EC 2.5.1.18
   1-nitronaphthalene-7,8-oxide + GSH + H+ -> 1-nitro-7-hydroxy-8-glutathionyl-7,8-dihydronaphthalene  (cytosol)
   Genes: MGST1 or GSTO2 or GSTP1 or MGST2 or GSTT2 or GSTM1 or GSTM5 or GSTM3 or MGST3 or GSTO1 or GSTM4 or GSTA4 or GSTA3 or GSTA5 or GSTK1 or GSTM2 or GSTA1 or GSTA2 Closed in the default model.

19. MAR07084, EC 2.5.1.18
   1-nitronaphthalene-7,8-oxide + GSH + H+ -> 1-nitro-7-glutathionyl-8-hydroxy-7,8-dihydronaphthalene  (cytosol)
   Genes: MGST1 or GSTO2 or GSTP1 or MGST2 or GSTT2 or GSTM1 or GSTM5 or GSTM3 or MGST3 or GSTO1 or GSTM4 or GSTA4 or GSTA3 or GSTA5 or GSTK1 or GSTM2 or GSTA1 or GSTA2 Closed in the default model.

20. MAR07089, EC 2.5.1.18
   2,2-dichloroacetaldehyde + GSH + H+ -> S-(2,2-dichloro-1-hydroxy)ethyl glutathione  (cytosol)
   Genes: MGST1 or GSTO2 or GSTP1 or MGST2 or GSTT2 or GSTM1 or GSTM5 or GSTM3 or MGST3 or GSTO1 or GSTM4 or GSTA4 or GSTA3 or GSTA5 or GSTK1 or GSTM2 or GSTA1 or GSTA2 Closed in the default model.

21. MAR07100, EC 2.5.1.18
   2-bromoacetaldehyde + GSH -> 2 H+ + hydrobromic acid + S-(formylmethyl)glutathione  (cytosol)
   Genes: MGST1 or GSTO2 or GSTP1 or MGST2 or GSTT2 or GSTM1 or GSTM5 or GSTM3 or MGST3 or GSTO1 or GSTM4 or GSTA4 or GSTA3 or GSTA5 or GSTK1 or GSTM2 or GSTA1 or GSTA2 Closed in the default model.

22. MAR07106
   3 H+ + S-(formylmethyl)glutathione -> S-(2-hydroxyethyl)glutathione  (cytosol) Closed in the default model.

23. MAR07103
   1,2-dibromoethane + GSH -> glutathione episulfonium ion + 2 H+ + 2 hydrobromic acid  (cytosol)
   Genes: MGST1 or GSTO2 or GSTP1 or MGST2 or GSTT2 or GSTT2B or GSTM1 or GSTM5 or GSTM3 or MGST3 or GSTO1 or GSTM4 or GSTA4 or GSTA3 or GSTA5 or GSTK1 or GSTM2 or GSTA1 or GSTA2 Closed in the default model.

24. MAR07104
   glutathione episulfonium ion + H2O -> S-(2-hydroxyethyl)glutathione  (cytosol) Closed in the default model.

25. MAR07001, EC 1.14.14.1
   H+ + NADPH + naphthalene + O2 -> (1R,2S)-naphthalene 1,2-oxide + H2O + NADP+  (cytosol)
   Genes: CYP3A43 or CYP3A5 or CYP2C18 or CYP1B1 or CYP2C9 or CYP2C8 or CYP1A1 or CYP3A4 or CYP3A7 or CYP2C19 or CYP3A7-CYP3A51P Closed in the default model.

26. MAR07004, EC 3.3.2.9
   (1R,2S)-naphthalene 1,2-oxide + H2O -> 1,2-dihydronaphthalene-1,2-diol  (cytosol)
   Genes: EPHX1 Closed in the default model.

27. MAR07005, EC 1.3.1.20
   1,2-dihydronaphthalene-1,2-diol + NADP+ -> H+ + NADPH + naphthalene-1,2-diol  (cytosol)
   Genes: DHDH or AKR1C2 or AKR1C1 or AKR1C3 or AKR1C4 Closed in the default model.

28. MAR07006
   naphthalene-1,2-diol -> 1,2-naphthoquinone + 2 H+  (cytosol) Closed in the default model.

29. MAR07007
   1,2-dihydronaphthalene-1,2-diol + H+ + NADPH + O2 -> 1,2-dihydroxy-3,4-epoxy-1,2,3,4-tetrahydronaphthalene + H2O + NADP+  (cytosol) Closed in the default model.

30. MAR07008
   (1R,2S)-naphthalene 1,2-oxide -> 1-naphthol  (cytosol) Closed in the default model.

31. MAR07009
   1-naphthol + H+ + NADPH + O2 -> 1,4-dihydroxynaphthalene + H2O + NADP+  (cytosol) Closed in the default model.

32. MAR07010
   1,4-dihydroxynaphthalene -> 1,4-naphthoquinone + 2 H+  (cytosol) Closed in the default model.

33. MAR07011
   (1R,2S)-naphthalene 1,2-oxide -> 2-naphthol  (cytosol) Closed in the default model.

34. MAR07012
   2-naphthol + H+ + NADPH + O2 -> H2O + NADP+ + naphthalene-1,2-diol  (cytosol) Closed in the default model.

35. MAR07002, EC 1.14.14.1
   H+ + NADPH + naphthalene + O2 -> (1S,2R)-naphthalene 1,2-oxide + H2O + NADP+  (cytosol)
   Genes: CYP3A43 or CYP3A5 or CYP2C18 or CYP1B1 or CYP2C9 or CYP2C8 or CYP1A1 or CYP3A4 or CYP3A7 or CYP2C19 or CYP3A7-CYP3A51P Closed in the default model.

36. MAR07014, EC 3.3.2.9
   (1S,2R)-naphthalene 1,2-oxide + H2O -> 1,2-dihydronaphthalene-1,2-diol  (cytosol)
   Genes: EPHX1 Closed in the default model.

37. MAR07015
   (1S,2R)-naphthalene 1,2-oxide -> 1-naphthol  (cytosol) Closed in the default model.

38. MAR07016
   (1S,2R)-naphthalene 1,2-oxide -> 2-naphthol  (cytosol) Closed in the default model.

39. MAR07017, EC 1.14.14.1
   aflatoxin B1 + H+ + NADPH + O2 -> aflatoxin Q1 + H2O + NADP+  (cytosol)
   Genes: CYP3A43 or CYP3A5 or CYP2C18 or CYP1B1 or CYP2C9 or CYP2C8 or CYP1A1 or CYP3A4 or CYP3A7 or CYP2C19 Closed in the default model.

40. MAR07018, EC 1.14.14.1
   aflatoxin B1 + H+ + NADPH + O2 -> aflatoxin M1 + H2O + NADP+  (cytosol)
   Genes: CYP1A2 Closed in the default model.

41. MAR07019, EC 1.14.14.1
   aflatoxin M1 + H+ + NADPH + O2 -> aflatoxin M1-8,9-epoxide + H2O + NADP+  (cytosol)
   Genes: CYP3A43 or CYP3A5 or CYP2C18 or CYP1B1 or CYP2C9 or CYP2C8 or CYP1A1 or CYP3A4 or CYP3A7 or CYP2C19 Closed in the default model.

42. MAR07020, EC 1.14.14.1
   aflatoxin B1 + H+ + NADPH + O2 -> aflatoxin B1-endo-8,9-epoxide + H2O + NADP+  (cytosol)
   Genes: CYP1A2 Closed in the default model.

43. MAR07021, EC 1.14.14.1
   aflatoxin B1 + H+ + NADPH + O2 -> aflatoxin B1-exo-8,9-epoxide + H2O + NADP+  (cytosol)
   Genes: CYP3A43 or CYP3A5 or CYP2C18 or CYP1B1 or CYP2C9 or CYP2C8 or CYP1A1 or CYP3A4 or CYP3A7 or CYP2C19 or CYP3A7-CYP3A51P Closed in the default model.

44. MAR07023, EC 3.3.2.9
   aflatoxin B1-exo-8,9-epoxide + H2O -> aflatoxin B1 diol  (cytosol)
   Genes: EPHX1 Closed in the default model.

45. MAR07024
   aflatoxin B1 diol -> aflatoxin B1 dialdehyde + H+  (cytosol) Closed in the default model.

46. MAR07025, EC 1.1.1.11
   aflatoxin B1 dialdehyde + 2 H+ -> 1,2,3,4-tetrahydro-alpha,7-dihydroxy-beta-(hydroxymethyl)-9-methoxy-3,4-dioxocyclopenta[c][1]benzopyran-6-propanal  (cytosol)
   Genes: AKR7A2 or AKR7A3 Closed in the default model.

47. MAR07026, EC 1.1.1.11
   1,2,3,4-tetrahydro-alpha,7-dihydroxy-beta-(hydroxymethyl)-9-methoxy-3,4-dioxocyclopenta[c][1]benzopyran-6-propanal + 3 H+ -> 6-[2,3-dihydroxy-1-(hydroxymethyl)propyl]-1,2-dihydro-7-hydroxy-9-methoxy-cyclopenta[c][1]benzopyran-3,4-dione  (cytosol)
   Genes: AKR7A2 or AKR7A3 Closed in the default model.

48. MAR07027, EC 1.1.1.11
   aflatoxin B1 dialdehyde + 2 H+ -> alpha-(1,2-dihydroxyethyl)-1,2,3,4-tetrahydro-7-hydroxy-9-methoxy-3,4-dioxocyclopenta[c][1]benzopyran-6-acetaldehyde  (cytosol)
   Genes: AKR7A2 or AKR7A3 Closed in the default model.

49. MAR07028, EC 1.1.1.11
   alpha-(1,2-dihydroxyethyl)-1,2,3,4-tetrahydro-7-hydroxy-9-methoxy-3,4-dioxocyclopenta[c][1]benzopyran-6-acetaldehyde + 3 H+ -> 6-[2,3-dihydroxy-1-(hydroxymethyl)propyl]-1,2-dihydro-7-hydroxy-9-methoxy-cyclopenta[c][1]benzopyran-3,4-dione  (cytosol)
   Genes: AKR7A2 or AKR7A3 Closed in the default model.

50. MAR07030, EC 1.14.14.1
   H+ + NADPH + O2 + trichloroethene -> H2O + NADP+ + TAG epoxide  (cytosol)
   Genes: CYP3A43 or CYP3A5 or CYP2C18 or CYP1B1 or CYP2C9 or CYP2C8 or CYP1A1 or CYP3A4 or CYP3A7 or CYP2C19 or CYP3A7-CYP3A51P Closed in the default model.

51. MAR07031
   TAG epoxide -> dichloroacetyl chloride  (cytosol) Closed in the default model.

52. MAR07032
   dichloroacetyl chloride + 2 NADPH + O2 -> chloride + dichloroacetate + H2O + 2 NADP+  (cytosol) Closed in the default model.

53. MAR07033, EC 1.14.14.1
   H+ + NADPH + O2 + trichloroethene -> chloral + H2O + NADP+  (cytosol)
   Genes: CYP3A43 or CYP3A5 or CYP2C18 or CYP1B1 or CYP2C9 or CYP2C8 or CYP1A1 or CYP3A4 or CYP3A7 or CYP2C19 or CYP3A7-CYP3A51P Closed in the default model.

54. MAR07034
   chloral + H2O -> chloral hydrate  (cytosol) Closed in the default model.

55. MAR07035, EC 1.2.1.5
   chloral hydrate + NAD+ -> 2 H+ + NADH + trichloroacetate  (cytosol)
   Genes: ALDH3B1 or ALDH3A1 or ALDH3B2 or ALDH1A3 Closed in the default model.

56. MAR07037
   NADPH + trichloroacetate -> chloride + dichloroacetate + NADP+  (cytosol) Closed in the default model.

57. MAR07038, EC 1.1.1.1
   chloral hydrate + H+ + NADH -> H2O + NAD+ + trichloroethanol  (cytosol)
   Genes: ADHFE1 or ADH6 or ADH1A or ADH7 or ADH1B or ADH5 or ADH4 or ADH1C Closed in the default model.

58. MAR07036, EC 1.14.14.1
   H+ + 2 NADPH + 2 O2 + trichloroethanol -> 3 H2O + 2 NADP+ + trichloroacetate  (cytosol)
   Genes: CYP3A43 or CYP3A5 or CYP2C18 or CYP1B1 or CYP2C9 or CYP2C8 or CYP1A1 or CYP3A4 or CYP3A7 or CYP2C19 or CYP3A7-CYP3A51P Closed in the default model.

59. MAR07039, EC 2.4.1.17
   trichloroethanol + UDP-glucuronate -> H+ + trichloroethanol glucuronide + UDP  (cytosol)
   Genes: UGT2B10 or UGT2A3 or UGT2B28 or UGT3A1 or UGT2B4 or UGT1A6 or UGT3A2 or UGT2B7 or UGT2A1 or UGT2B15 or UGT2B17 or UGT2B11 or UGT1A5 or UGT1A9 or UGT1A1 or UGT1A8 or UGT1A10 or UGT1A3 or UGT1A7 or UGT1A4 Closed in the default model.

60. MAR07040, EC 1.14.14.1
   bromobenzene + H+ + NADPH + O2 -> bromobenzene-3,4-oxide + H2O + NADP+  (cytosol)
   Genes: CYP3A43 or CYP3A5 or CYP2C18 or CYP1B1 or CYP2C9 or CYP2C8 or CYP1A1 or CYP3A4 or CYP3A7 or CYP2C19 or CYP3A7-CYP3A51P Closed in the default model.

61. MAR07042, EC 3.3.2.9
   bromobenzene-3,4-oxide + H2O -> bromobenzene-3,4-dihydrodiol  (cytosol)
   Genes: EPHX1 Closed in the default model.

62. MAR07047
   bromobenzene-3,4-dihydrodiol -> 4-bromocatechol + 2 H+  (cytosol) Closed in the default model.

63. MAR07046
   4-bromocatechol -> 4-bromo-3,5-cyclohexadiene-1,2-dione + 2 H+  (cytosol) Closed in the default model.

64. MAR07043
   bromobenzene-3,4-oxide -> 4-bromophenol  (cytosol) Closed in the default model.

65. MAR07044, EC 1.14.14.1
   4-bromophenol + H+ + NADPH + O2 -> 4-bromophenol-2,3-epoxide + H2O + NADP+  (cytosol)
   Genes: CYP2E1 Closed in the default model.

66. MAR07045
   4-bromophenol-2,3-epoxide -> 4-bromocatechol  (cytosol) Closed in the default model.

67. MAR07048, EC 1.14.14.1
   bromobenzene + H+ + NADPH + O2 -> bromobenzene-2,3-oxide + H2O + NADP+  (cytosol)
   Genes: CYP3A43 or CYP3A5 or CYP2C18 or CYP1B1 or CYP2C9 or CYP2C8 or CYP1A1 or CYP3A4 or CYP3A7 or CYP2C19 or CYP3A7-CYP3A51P Closed in the default model.

68. MAR07049
   2-bromophenol -> bromobenzene-2,3-oxide  (cytosol) Closed in the default model.

69. MAR07052, EC 1.14.14.1
   7,12-dimethylbenz[a]anthracene + H+ + NADPH + O2 -> 1a,11b-dihydro-4,9-dimethylbenz[a]anthra[3,4-b]oxirene + H2O + NADP+  (cytosol)
   Genes: CYP1B1 Closed in the default model.

70. MAR07055, EC 3.3.2.9
   1a,11b-dihydro-4,9-dimethylbenz[a]anthra[3,4-b]oxirene + H2O -> trans-3,4-dihydro-3,4-dihydroxy-7,12-dimethylbenz[a]anthracene  (cytosol)
   Genes: EPHX1 Closed in the default model.

71. MAR07056, EC 1.14.14.1
   H+ + NADPH + O2 + trans-3,4-dihydro-3,4-dihydroxy-7,12-dimethylbenz[a]anthracene -> (1aalpha,2beta,3alpha,11calpha)-1a,2,3,11c-tetrahydro-6,11-dimethylbenzo[6,7]phenanthro[3,4-b]oxirene-2,3-diol + H2O + NADP+  (cytosol)
   Genes: CYP3A43 or CYP3A5 or CYP2C18 or CYP1B1 or CYP2C9 or CYP2C8 or CYP1A1 or CYP3A4 or CYP3A7 or CYP2C19 or CYP3A7-CYP3A51P Closed in the default model.

72. MAR07053, EC 1.14.14.1
   7,12-dimethylbenz[a]anthracene + H+ + NADPH + O2 -> 7-hydroxymethyl-12-methylbenz[a]anthracene + H2O + NADP+  (cytosol)
   Genes: CYP3A43 or CYP3A5 or CYP2C18 or CYP1B1 or CYP2C9 or CYP2C8 or CYP1A1 or CYP3A4 or CYP3A7 or CYP2C19 Closed in the default model.

73. MAR07057, EC 2.8.2.14
   7-hydroxymethyl-12-methylbenz[a]anthracene + PAPS -> 7-hydroxymethyl-12-methylbenz[a]anthracene sulfate + PAP  (cytosol)
   Genes: SULT2A1 Closed in the default model.

74. MAR07054, EC 1.14.14.1
   7,12-dimethylbenz[a]anthracene + H+ + NADPH + O2 -> 7,12-dimethylbenz[a]anthracene 5,6-oxide + H2O + NADP+  (cytosol)
   Genes: CYP3A43 or CYP3A5 or CYP2C18 or CYP1B1 or CYP2C9 or CYP2C8 or CYP1A1 or CYP3A4 or CYP3A7 or CYP2C19 or CYP3A7-CYP3A51P Closed in the default model.

75. MAR07058, EC 3.3.2.9
   7,12-dimethylbenz[a]anthracene 5,6-oxide + H2O -> trans-5,6-dihydro-5,6-dihydroxy-7,12-dimethylbenz[a]anthracene  (cytosol)
   Genes: EPHX1 Closed in the default model.

76. MAR07059, EC 1.1.1.146, 1.1.1.184, 1.3.1.20
   4-(n-nitrosomethylamino)-1-(3-pyridyl)-1-butanone + H+ + NADPH -> 4-(methylnitrosamino)-1-(3-pyridyl)-1-butanol + NADP+  (cytosol)
   Genes: DHDH or HSD11B1 or AKR1C2 or CBR1 or CBR3 or AKR1C1 or AKR1C3 or AKR1C4 Closed in the default model.

77. MAR07063
   4-(methylnitrosamino)-1-(3-pyridyl)-1-butanol + H+ + NADPH + O2 -> 1-(methylnitrosoamino)-4-(3-pyridinyl)-1,4-butanediol + H2O + NADP+  (cytosol)
   Genes: CYP2A13 Closed in the default model.

78. MAR07073
   1-(methylnitrosoamino)-4-(3-pyridinyl)-1,4-butanediol -> 5-(3-pyridyl)-2-hydroxytetrahydrofuran + N-nitrosomethanamine  (cytosol) Closed in the default model.

79. MAR07074
   5-(3-pyridyl)-2-hydroxytetrahydrofuran + NADPH + O2 -> gamma-hydroxy-3-pyridinebutanoate + H2O + NADP+  (cytosol) Closed in the default model.

80. MAR07064
   4-(methylnitrosamino)-1-(3-pyridyl)-1-butanol + H+ + NADPH + O2 -> alpha-[3-[(hydroxymethyl)nitrosoamino]propyl]-3-pyridinemethanol + H2O + NADP+  (cytosol)
   Genes: CYP2A13 Closed in the default model.

81. MAR07077
   alpha-[3-[(hydroxymethyl)nitrosoamino]propyl]-3-pyridinemethanol -> alpha-[3-(nitrosoamino)propyl]-3-pyridinemethanol + formaldehyde  (cytosol) Closed in the default model.

82. MAR07075
   alpha-[3-(nitrosoamino)propyl]-3-pyridinemethanol -> 1-(3-pyridinyl)-1,4-butanediol + nitrogen  (cytosol) Closed in the default model.

83. MAR07076
   1-(3-pyridinyl)-1,4-butanediol + NADPH + O2 -> gamma-hydroxy-3-pyridinebutanoate + 2 H+ + H2O + NADP+  (cytosol) Closed in the default model.

84. MAR07065, EC 2.4.1.17
   4-(methylnitrosamino)-1-(3-pyridyl)-1-butanol + UDP-glucuronate -> 4-(methylnitrosamino)-1-(3-pyridyl)-1-butanol glucuronide + UDP  (cytosol)
   Genes: UGT2B10 or UGT2A3 or UGT2B28 or UGT3A1 or UGT2B4 or UGT1A6 or UGT3A2 or UGT2B7 or UGT2A1 or UGT2B15 or UGT2B17 or UGT2B11 or UGT1A5 or UGT1A9 or UGT1A1 or UGT1A8 or UGT1A10 or UGT1A3 or UGT1A7 or UGT1A4 Closed in the default model.

85. MAR07066, EC 2.4.1.17
   4-(methylnitrosamino)-1-(3-pyridyl)-1-butanol + UDP-glucuronate -> NNAL-N-glucuronide + UDP  (cytosol)
   Genes: UGT2B10 or UGT2A3 or UGT2B28 or UGT3A1 or UGT2B4 or UGT1A6 or UGT3A2 or UGT2B7 or UGT2A1 or UGT2B15 or UGT2B17 or UGT2B11 or UGT1A5 or UGT1A9 or UGT1A1 or UGT1A8 or UGT1A10 or UGT1A3 or UGT1A7 or UGT1A4 Closed in the default model.

86. MAR07067
   4-(methylnitrosamino)-1-(3-pyridyl)-1-butanol + H+ + NADPH + O2 -> 4-(methylnitrosamino)-1-(3-pyridyl-N-oxide)-1-butanol + H2O + NADP+  (cytosol) Closed in the default model.

87. MAR07060, EC 1.14.14.1
   4-(n-nitrosomethylamino)-1-(3-pyridyl)-1-butanone + H+ + NADPH + O2 -> 4-[(hydroxymethyl)nitrosoamino]-1-(3-pyridinyl)-1-butanone + H2O + NADP+  (cytosol)
   Genes: CYP3A43 or CYP3A5 or CYP2C18 or CYP1B1 or CYP2C9 or CYP2C8 or CYP1A1 or CYP3A4 or CYP3A7 or CYP2C19 or CYP3A7-CYP3A51P Closed in the default model.

88. MAR07068
   4-[(hydroxymethyl)nitrosoamino]-1-(3-pyridinyl)-1-butanone -> 4-(nitrosoamino)-1-(3-pyridinyl)-1-butanone + formaldehyde  (cytosol) Closed in the default model.

89. MAR07069
   4-(nitrosoamino)-1-(3-pyridinyl)-1-butanone -> 4-hydroxy-1-(3-pyridinyl)-1-butanone + nitrogen  (cytosol) Closed in the default model.

90. MAR07070
   4-hydroxy-1-(3-pyridinyl)-1-butanone + NADPH + O2 -> 3-succinoylpyridine + H+ + H2O + NADP+  (cytosol) Closed in the default model.

91. MAR07061, EC 1.14.14.1
   4-(n-nitrosomethylamino)-1-(3-pyridyl)-1-butanone + H+ + NADPH + O2 -> 4-hydroxy-4-(methylnitrosoamino)-1-(3-pyridinyl)-1-butanone + H2O + NADP+  (cytosol)
   Genes: CYP2D6 or CYP2E1 or CYP2A13 or CYP2A7 or CYP2A6 Closed in the default model.

92. MAR07071
   4-hydroxy-4-(methylnitrosoamino)-1-(3-pyridinyl)-1-butanone -> 4-oxo-1-(3-pyridyl)-1-butanone + N-nitrosomethanamine  (cytosol) Closed in the default model.

93. MAR07072
   4-oxo-1-(3-pyridyl)-1-butanone + H+ + NADPH + O2 -> 3-succinoylpyridine + H2O + NADP+  (cytosol) Closed in the default model.

94. MAR07062
   4-(n-nitrosomethylamino)-1-(3-pyridyl)-1-butanone + H+ + NADPH + O2 -> 4-(methylnitrosamino)-1-(1-oxido-3-pyridinyl)-1-butanone + H2O + NADP+  (cytosol) Closed in the default model.

95. MAR07078, EC 1.14.14.1
   1-nitronaphthalene + 2 H+ + NADPH + O2 -> 1-nitronaphthalene-5,6-oxide + H2O + NADP+  (cytosol)
   Genes: CYP3A43 or CYP3A5 or CYP2C18 or CYP1B1 or CYP2C9 or CYP2C8 or CYP1A1 or CYP3A4 or CYP3A7 or CYP2C19 or CYP3A7-CYP3A51P Closed in the default model.

96. MAR07081, EC 3.3.2.9
   1-nitronaphthalene-5,6-oxide + H2O -> 1-nitro-5,6-dihydroxy-dihydronaphthalene  (cytosol)
   Genes: EPHX1 Closed in the default model.

97. MAR07082, EC 1.14.14.1
   1-nitronaphthalene + 2 H+ + NADPH + O2 -> 1-nitronaphthalene-7,8-oxide + H2O + NADP+  (cytosol)
   Genes: CYP3A43 or CYP3A5 or CYP2C18 or CYP1B1 or CYP2C9 or CYP2C8 or CYP1A1 or CYP3A4 or CYP3A7 or CYP2C19 or CYP3A7-CYP3A51P Closed in the default model.

98. MAR07085
   1-nitronaphthalene + 3 H+ -> 1-nitrosonaphthalene + H2O  (cytosol) Closed in the default model.

99. MAR07086
   1-nitrosonaphthalene + 2 H+ -> N-hydroxy-1-aminonaphthalene  (cytosol) Closed in the default model.

100. MAR07087
   2 H+ + N-hydroxy-1-aminonaphthalene -> 1-naphthylamine + H2O  (cytosol) Closed in the default model.

101. MAR07088, EC 1.14.14.1
   1,1-dichloroethylene + H+ + NADPH + O2 -> 2,2-dichloroacetaldehyde + H2O + NADP+  (cytosol)
   Genes: CYP3A43 or CYP3A5 or CYP2C18 or CYP1B1 or CYP2C9 or CYP2C8 or CYP1A1 or CYP3A4 or CYP3A7 or CYP2C19 or CYP3A7-CYP3A51P Closed in the default model.

102. MAR07090
   2,2-dichloroacetaldehyde + H2O -> 2,2-dichloro-1,1-ethanediol  (cytosol) Closed in the default model.

103. MAR07099, EC 1.14.14.1
   1,2-dibromoethane + NADPH + O2 -> 2-bromoacetaldehyde + H2O + hydrobromic acid + NADP+  (cytosol)
   Genes: CYP2E1 Closed in the default model.

104. MAR07688, EC 2.8.2.1
   PAPS + PNP -> 4-nitrophenyl-sulfate + H+ + PAP  (cytosol)
   Genes: SULT1A1 or SULT1A2 or SULT1A4 or SULT1A3 Closed in the default model.

105. MAR08032, EC 1.14.13.-
   debrisoquin + H+ + NADPH + O2 -> 4-hydroxy-debrisoquine + H2O + NADP+  (cytosol)
   Genes: CYP2C9 or CYP2C19

106. MAR08034, EC 1.14.13.-
   H+ + NADPH + O2 + PNP -> 4-nitrocatechol + H2O + NADP+  (cytosol)
   Genes: CYP2E1 Closed in the default model.

107. MAR08036, EC 1.14.15.3
   H+ + lauric acid + NADPH + O2 -> 12-hydroxydodecanoic acid + H2O + NADP+  (cytosol)
   Genes: CYP4A22 or CYP4A11

108. MAR08037, EC 1.14.15.3
   H+ + myristic acid + NADPH + O2 -> 14-hydroxytetradecanoic acid + H2O + NADP+  (cytosol)
   Genes: CYP4A22 or CYP4A11 Closed in the default model.

109. MAR08038, EC 1.14.15.3
   H+ + NADPH + O2 + palmitate -> 16-hydroxyhexadecanoic acid + H2O + NADP+  (cytosol)
   Genes: CYP4A22 or CYP4A11

110. MAR08040, EC 1.14.14.1
   coumarin + H+ + NADPH + O2 -> H2O + NADP+ + umbelliferone  (cytosol)
   Genes: CYP2A13 or CYP2A7 or CYP2A6 Closed in the default model.

111. MAR08043, EC 1.14.14.1
   antipyrine + H+ + NADPH + 0.5 O2 -> edaravone + methanol + NADP+  (cytosol)
   Genes: CYP2C18

112. MAR08046, EC 1.14.13.-
   H+ + NADPH + O2 + omeprazole -> 5-hydroxy-omeprazole + H2O + NADP+  (cytosol)
   Genes: CYP2C19

113. MAR08049, EC 1.14.14.1
   H+ + NADPH + O2 + paclitaxel -> 6-hydroxypaclitaxel + H2O + NADP+  (cytosol)
   Genes: CYP2C8 Closed in the default model.

114. MAR08052, EC 1.14.13.-
   H+ + NADPH + O2 + tolbutamide -> 4-hydroxy-tolbutamide + H2O + NADP+  (cytosol)
   Genes: CYP2C9 Closed in the default model.

115. MAR08055, EC 1.14.13.32
   H+ + NADPH + nifedipine + O2 -> H2O + hydroxy-nifedipine + NADP+  (cytosol)
   Genes: CYP3A4 Closed in the default model.

116. MAR08059, EC 1.14.14.1
   ebastine + H+ + NADPH + O2 -> H2O + hydroxylated-ebastine + NADP+  (endoplasmic reticulum)
   Genes: CYP4F12 Closed in the default model.

117. MAR08596, EC 1.14.13.80
   H+ + limonene + NADPH + O2 -> (-)-trans-carveol + H2O + NADP+  (cytosol)
   Genes: CYP2C9 or CYP2C19

118. MAR08598
   H+ + limonene + NADPH + O2 -> H2O + NADP+ + perillyl alcohol  (cytosol)
   Genes: CYP2C9 or CYP2C19 Closed in the default model.

119. MAR08601
   (+)-alpha-pinene + H+ + NADPH + O2 -> alpha-pinene-oxide + H2O + NADP+  (cytosol)
   Genes: CYP2C9 or CYP2C19 Closed in the default model.

120. MAR09569, EC 3.1.3.1, 3.1.3.2, 3.1.3.41
   4-nitrophenyl-phosphate + H2O -> Pi + PNP  (extracellular)
   Genes: ALDH3B1 or ACP3 or ACP5 or ACP2 or ACP4 or ACP1 or PXYLP1 or ALPL or ACP6 or ALPP or ALPG or ALPI or ALDH1A3
   Evidence: PMID 11797369, 1730777, 388794 Closed in the default model.

Boundary reactions, extracellular, closed by default: lovastatin-hydroxyacid form; pitavastatin-M13.